A KEGG organism pathway
Organism: Oryzias melastigma (Indian medaka) (Eukaryotes > Animals > Fishes > other Teleostei) (part 4 of 13)
The steps and any description are KEGG's general ones. This genome's genes are matched to them by orthology.

Reaction sequence 35:
4) Cortisol <=> Cortisone. Cortisol + NAD+ <=> Cortisone + NADH + H+ (R02834, EC 1.1.1.-). Catalysed by corticosteroid 11-beta-dehydrogenase isozyme 2: hsd11b2 (112136609). Alternatively: Cortisol + NADP+ <=> Cortisone + NADPH + H+ (R02836, EC 1.1.1.146). Catalysed by corticosteroid 11-beta-dehydrogenase isozyme 1: 112140958, 112140963.

Reaction sequence 36:
1) Ammonia <=> Carbamoyl phosphate. 2 ATP + Ammonia + CO2 + H2O <=> 2 ADP + Orthophosphate + Carbamoyl phosphate (R00149, EC 6.3.4.16). Catalysed by carbamoyl-phosphate synthase (ammonia): cps1 (112155538).
2) Carbamoyl phosphate + L-Ornithine <=> L-Citrulline. Carbamoyl phosphate + L-Ornithine <=> Orthophosphate + L-Citrulline (R01398, EC 2.1.3.3). Catalysed by ornithine carbamoyltransferase: otc (112154935).
3) L-Citrulline + L-Aspartate <=> N-(L-Arginino)succinate. ATP + L-Citrulline + L-Aspartate <=> AMP + Diphosphate + N-(L-Arginino)succinate (R01954, EC 6.3.4.5). Catalysed by argininosuccinate synthase: ass1 (112139913).
4) N-(L-Arginino)succinate <=> L-Arginine + Fumarate. N-(L-Arginino)succinate <=> Fumarate + L-Arginine (R01086, EC 4.3.2.1). Catalysed by argininosuccinate lyase: asl (112142947).
5) L-Arginine <=> L-Ornithine + Urea. L-Arginine + H2O <=> L-Ornithine + Urea (R00551, EC 3.5.3.1). Catalysed by arginase: arg1 (112138872), arg2 (112143364).

Reaction sequence 37:
1) IMP <=> Xanthosine 5'-phosphate. IMP + NAD+ + H2O <=> Xanthosine 5'-phosphate + NADH + H+ (R01130, EC 1.1.1.205). Catalysed by IMP dehydrogenase: impdh1a (112152856), impdh1b (112152917), impdh2 (112159544).
2) Xanthosine 5'-phosphate <=> GMP. ATP + Xanthosine 5'-phosphate + Ammonia <=> AMP + Diphosphate + GMP (R01230, EC 6.3.5.2). Catalysed by GMP synthase (glutamine-hydrolysing): gmps (112149477). Alternatively: ATP + Xanthosine 5'-phosphate + L-Glutamine + H2O <=> AMP + Diphosphate + GMP + L-Glutamate (R01231, EC 6.3.5.2). Catalysed by GMP synthase (glutamine-hydrolysing): gmps.
3) GMP <=> GDP. ATP + GMP <=> ADP + GDP (R00332, EC 2.7.4.8). Catalysed by guanylate kinase: guk1a (112147277), guk1b (112150910).
4) GDP <=> GTP. ATP + GDP <=> ADP + GTP (R00330, EC 2.7.4.6). Catalysed by nucleoside-diphosphate kinase: nme4, nme3, nme7, nme6, nme2b.1; adenylate/nucleoside-diphosphate kinase: ak9.

Reaction sequence 38:
1) UMP <=> UDP. ATP + UMP <=> ADP + UDP (R00158, EC 2.7.4.14). Catalysed by UMP-CMP kinase: cmpk1 (112144419); UMP-CMP kinase 2, mitochondrial: cmpk2 (112147681).
2) UDP <=> UTP. ATP + UDP <=> ADP + UTP (R00156, EC 2.7.4.6). Catalysed by nucleoside-diphosphate kinase: nme4, nme3, nme7, nme6, nme2b.1; adenylate/nucleoside-diphosphate kinase: ak9.
3) UTP <=> CTP. ATP + UTP + Ammonia <=> ADP + Orthophosphate + CTP (R00571, EC 6.3.4.2). Catalysed by CTP synthase: 112144066, ctps1a (112159635). Alternatively: ATP + UTP + L-Glutamine + H2O <=> ADP + Orthophosphate + CTP + L-Glutamate (R00573, EC 6.3.4.2). Catalysed by CTP synthase: 112144066, ctps1a.
4) CTP <=> CDP. ATP + CDP <=> ADP + CTP (R00570, EC 2.7.4.6). Catalysed by nucleoside-diphosphate kinase: nme4, nme3, nme7, nme6, nme2b.1; adenylate/nucleoside-diphosphate kinase: ak9.

Reaction sequence 39:
1) Tetrahydrofolate <=> 5,10-Methylenetetrahydrofolate. 5,10-Methylenetetrahydrofolate + Glycine + H2O <=> Tetrahydrofolate + L-Serine (R00945, EC 2.1.2.1). Catalysed by glycine hydroxymethyltransferase: shmt2 (112145196), shmt1 (112145982), 112159621.
2) 5,10-Methylenetetrahydrofolate <=> 5,10-Methenyltetrahydrofolate. 5,10-Methylenetetrahydrofolate + NADP+ <=> 5,10-Methenyltetrahydrofolate + NADPH (R01220, EC 1.5.1.5). Catalysed by methylenetetrahydrofolate dehydrogenase (NADP+) / methenyltetrahydrofolate cyclohydrolase / formyltetrahydrofolate synthetase: mthfd1b (112144482). Alternatively: 5,10-Methylenetetrahydrofolate + NAD+ <=> 5,10-Methenyltetrahydrofolate + NADH (R01218, EC 1.5.1.15). Catalysed by methylenetetrahydrofolate dehydrogenase(NAD+) / 5,10-methenyltetrahydrofolate cyclohydrolase: mthfd2 (112148134), mthfd2l (112148901).
3) 5,10-Methenyltetrahydrofolate <=> 10-Formyltetrahydrofolate. 5,10-Methenyltetrahydrofolate + H2O <=> 10-Formyltetrahydrofolate + H+ (R01655, EC 3.5.4.9). Catalysed by methylenetetrahydrofolate dehydrogenase (NADP+) / methenyltetrahydrofolate cyclohydrolase / formyltetrahydrofolate synthetase: mthfd1b; methylenetetrahydrofolate dehydrogenase(NAD+) / 5,10-methenyltetrahydrofolate cyclohydrolase: mthfd2, mthfd2l.
4) 10-Formyltetrahydrofolate <=> Tetrahydrofolate. Tetrahydrofolate + Formate + ATP <=> ADP + Orthophosphate + 10-Formyltetrahydrofolate (R00943, EC 6.3.4.3). Catalysed by methylenetetrahydrofolate dehydrogenase (NADP+) / methenyltetrahydrofolate cyclohydrolase / formyltetrahydrofolate synthetase: mthfd1b; monofunctional C1-tetrahydrofolate synthase, mitochondrial: mthfd1l (112158276).

Reaction sequence 40:
1) L-Tyrosine <=> 3,4-Dihydroxy-L-phenylalanine. L-Tyrosine + Oxygen <=> 3,4-Dihydroxy-L-phenylalanine + H2O (R00731, EC 1.14.18.1). Catalysed by tyrosinase: 112139508, tyr (112150029). Alternatively: Tetrahydrobiopterin + L-Tyrosine + Oxygen <=> 3,4-Dihydroxy-L-phenylalanine + Dihydrobiopterin + H2O (R01815, EC 1.14.16.2). Catalysed by tyrosine 3-monooxygenase: th (112152448), th2 (112159073).
2) 3,4-Dihydroxy-L-phenylalanine <=> Dopamine. 3,4-Dihydroxy-L-phenylalanine <=> Dopamine + CO2 (R02080, EC 4.1.1.28). Catalysed by aromatic-L-amino-acid/L-tryptophan decarboxylase: ddc (112144087).
3) Dopamine <=> L-Noradrenaline. Dopamine + 2 Ascorbate + Oxygen <=> L-Noradrenaline + 2 Monodehydroascorbate + H2O (R02535, EC 1.14.17.1). Catalysed by dopamine beta-monooxygenase: dbh (112162907).
4) L-Noradrenaline <=> L-Adrenaline. S-Adenosyl-L-methionine + L-Noradrenaline <=> S-Adenosyl-L-homocysteine + L-Adrenaline (R02533, EC 2.1.1.28). Catalysed by phenylethanolamine N-methyltransferase: 112154569.

Reaction sequence 41:
1) Pantothenate <=> D-4'-Phosphopantothenate. ATP + Pantothenate <=> ADP + D-4'-Phosphopantothenate (R03018, EC 2.7.1.33). Catalysed by type II pantothenate kinase: pank2 (112143457), pank1a (112161770).
2) D-4'-Phosphopantothenate <=> (R)-4'-Phosphopantothenoyl-L-cysteine. ATP + D-4'-Phosphopantothenate + L-Cysteine <=> AMP + Diphosphate + (R)-4'-Phosphopantothenoyl-L-cysteine (R04230, EC 6.3.2.51). Catalysed by phosphopantothenate---cysteine ligase (ATP): ppcs (112144767).
3) (R)-4'-Phosphopantothenoyl-L-cysteine <=> Pantetheine 4'-phosphate. (R)-4'-Phosphopantothenoyl-L-cysteine <=> Pantetheine 4'-phosphate + CO2 (R03269, EC 4.1.1.36). Catalysed by phosphopantothenoylcysteine decarboxylase: ppcdc (112152160).
4) Pantetheine 4'-phosphate <=> Dephospho-CoA. ATP + Pantetheine 4'-phosphate <=> Diphosphate + Dephospho-CoA (R03035, EC 2.7.7.3). Catalysed by phosphopantetheine adenylyltransferase / dephospho-CoA kinase: coasy (112154027).
5) Dephospho-CoA <=> CoA. ATP + Dephospho-CoA <=> ADP + CoA (R00130, EC 2.7.1.24). Catalysed by dephospho-CoA kinase: dcakd (112154030); phosphopantetheine adenylyltransferase / dephospho-CoA kinase: coasy.

Reaction sequence 42:
1) Palmitoyl-CoA <=> 3-Dehydrosphinganine. Palmitoyl-CoA + L-Serine <=> 3-Dehydrosphinganine + CoA + CO2 (R01281, EC 2.3.1.50). Catalysed by serine palmitoyltransferase: sptlc1 (112139230), 112145121, sptlc2b (112157852), sptlc3 (112162235).
2) 3-Dehydrosphinganine <=> Sphinganine. Sphinganine + NADP+ <=> 3-Dehydrosphinganine + NADPH + H+ (R02978, EC 1.1.1.102). Catalysed by 3-dehydrosphinganine reductase: kdsr (112147525).
3) Sphinganine <=> Dihydroceramide. Acyl-CoA + Sphinganine <=> CoA + Dihydroceramide (R06517, EC 2.3.1.291, 2.3.1.297, 2.3.1.298, 2.3.1.299). Catalysed by sphingoid base N-stearoyltransferase: cers1 (112150796); sphingoid base N-palmitoyltransferase: cers5 (112144547), cers6 (112155476), 112159097; very-long-chain ceramide synthase: cers2b (112143751), 112147188, 112150084, cers2a (112162387); very-long-chain ceramide synthase / ultra-long-chain ceramide synthase: cers3b (112151761).
4) Dihydroceramide <=> N-Acylsphingosine. Dihydroceramide + 2 Ferrocytochrome b5 + Oxygen + 2 H+ <=> N-Acylsphingosine + 2 Ferricytochrome b5 + 2 H2O (R06519, EC 1.14.19.17). Catalysed by sphingolipid 4-desaturase/C4-monooxygenase: degs1 (112138714), degs2 (112152958).
5) N-Acylsphingosine <=> Sphingosine. N-Acylsphingosine + H2O <=> Fatty acid + Sphingosine (R01494, EC 3.5.1.23). Catalysed by alkaline ceramidase: acer1 (112150752), acer2 (112157152); acid ceramidase: asah1b (112137240); neutral ceramidase: asah2 (112160618).

Reaction sequence 43:
1) (Glc)3 (GlcNAc)2 (Man)9 (Asn)1 <=> (Glc)2 (GlcNAc)2 (Man)9 (Asn)1. H2O + G00009 <=> beta-D-Glucose + G00171 (R05979, EC 3.2.1.106). Catalysed by mannosyl-oligosaccharide glucosidase: mogs (112157387).
2) (Glc)2 (GlcNAc)2 (Man)9 (Asn)1 <=> (Glc)1 (GlcNAc)2 (Man)9 (Asn)1. H2O + G00171 <=> D-Glucose + G00010 (R05980, EC 3.2.1.207). Catalysed by mannosyl-oligosaccharide alpha-1,3-glucosidase: ganabb (112153339).
3) (Glc)1 (GlcNAc)2 (Man)9 (Asn)1 <=> (GlcNAc)2 (Man)9 (Asn)1. H2O + G00010 <=> D-Glucose + G00011 (R05981, EC 3.2.1.207). Catalysed by mannosyl-oligosaccharide alpha-1,3-glucosidase: ganabb.
4) (GlcNAc)2 (Man)9 (Asn)1 <=> (GlcNAc)2 (Man)8 (Asn)1. H2O + G00011 <=> D-Mannose + G10694 (R06722, EC 3.2.1.209). Catalysed by endoplasmic reticulum Man9GlcNAc2 1,2-alpha-mannosidase: man1b1b (112137701), man1b1a (112162853).
5) (GlcNAc)2 (Man)8 (Asn)1 <=> (GlcNAc)2 (Man)5 (Asn)1. G10694 + 3 H2O <=> G00012 + 3 D-Mannose (R12479, EC 3.2.1.113). Catalysed by mannosyl-oligosaccharide alpha-1,2-mannosidase: man1a2 (112138013), 112143426, man1a1 (112157776).

Reaction sequence 44 (genes listed for only part of it):
1) Keratan sulfate <=> (Gal)2 (GlcNAc)2 (S)3. Reaction R07805. No gene is listed for this step.
2) (Gal)2 (GlcNAc)2 (S)3 <=> (Gal)2 (GlcNAc)2 (S)2. G01945 + H2O <=> G01977 + Sulfate (R07806, EC 3.1.6.4). Catalysed by N-acetylgalactosamine-6-sulfatase: galns (112160349).
3) (Gal)2 (GlcNAc)2 (S)2 <=> (Gal)1 (GlcNAc)2 (S)2. G01977 + H2O <=> G13073 + D-Galactose (R07807, EC 3.2.1.23). Catalysed by beta-galactosidase: glb1 (112157453).
4) (Gal)1 (GlcNAc)2 (S)2 <=> (Gal)1 (GlcNAc)2 (S)1. G13073 + H2O <=> G13074 + Sulfate (R07808, EC 3.1.6.14). Catalysed by N-acetylglucosamine-6-sulfatase: gnsa, gnsb.
5) (Gal)1 (GlcNAc)2 (S)1 <=> (Gal)1 (GlcNAc)1 (S)1. G13074 + H2O <=> G01391 + N-Acetyl-D-glucosamine (R07809, EC 3.2.1.52). Catalysed by hexosaminidase: hexa (112152928), hexb (112163398).
* Alternative to steps 4-5: (Gal)1 (GlcNAc)2 (S)2 <=> (Gal)1 (GlcNAc)1 (S)1. G13073 + H2O <=> G01391 + N-Acetyl-D-glucosamine 6-sulfate (R07810, EC 3.2.1.52). Catalysed by hexosaminidase: hexa, hexb.

Reaction sequence 45:
1) GTP <=> (8S)-3',8-Cyclo-7,8-dihydroguanosine 5'-triphosphate. GTP + S-Adenosyl-L-methionine + Reduced acceptor <=> (8S)-3',8-Cyclo-7,8-dihydroguanosine 5'-triphosphate + 5'-Deoxyadenosine + L-Methionine + Acceptor (R09394, EC 4.1.99.22). Catalysed by GTP 3',8-cyclase / cyclic pyranopterin monophosphate synthase: mocs1 (112141433).
2) (8S)-3',8-Cyclo-7,8-dihydroguanosine 5'-triphosphate <=> Precursor Z. (8S)-3',8-Cyclo-7,8-dihydroguanosine 5'-triphosphate + H2O <=> Precursor Z + Diphosphate (R11372, EC 4.6.1.17). Catalysed by GTP 3',8-cyclase / cyclic pyranopterin monophosphate synthase: mocs1.
3) Precursor Z <=> Molybdopterin. Precursor Z + 2 Thiocarboxy-[sulfur-carrier protein] <=> Molybdopterin + 2 Sulfur-carrier protein (R09395, EC 2.8.1.12). Catalysed by molybdopterin synthase catalytic subunit: 112163019.
4) Molybdopterin <=> Adenylated molybdopterin. ATP + Molybdopterin <=> Diphosphate + Adenylated molybdopterin (R09726, EC 2.7.7.75). Catalysed by gephyrin: 112144242, gphnb (112157777).
5) Adenylated molybdopterin <=> Molybdoenzyme molybdenum cofactor. Adenylated molybdopterin + Molybdate <=> Molybdoenzyme molybdenum cofactor + AMP + H2O (R09735, EC 2.10.1.1). Catalysed by gephyrin: 112144242, gphnb.

Reaction sequence 46:
1) GMP <=> Guanosine. GMP + H2O <=> Guanosine + Orthophosphate (R01227, EC 3.1.3.5). Catalysed by 5'-nucleotidase: nt5c1aa, nt5c2b, 112139227, 112140729, 112141340, 112152427, nt5c1bb, nt5c2l1; 5'-nucleotidase: nt5e, 112160022.
2) Guanosine <=> Guanine. Guanosine + Orthophosphate <=> Guanine + alpha-D-Ribose 1-phosphate (R02147, EC 2.4.2.1). Catalysed by purine-nucleoside phosphorylase: pnp4b, pnp4a, pnp5b, pnp6, pnp5a; purine-nucleoside/S-methyl-5'-thioadenosine phosphorylase / adenosine deaminase: lacc1.
3) Guanine <=> Xanthine. Guanine + H2O <=> Xanthine + Ammonia (R01676, EC 3.5.4.3). Catalysed by guanine deaminase: gda (112147898).
4) Xanthine <=> Urate. Reaction R02103 (xdh), as in step 7 of reaction sequence 17. Alternatively: Reaction R02107 (xdh), as in step 7 of reaction sequence 17.

Reaction sequence 47:
1) L-Tyrosine <=> 3-Iodo-L-tyrosine. Hydroiodic acid + 3-Iodo-L-tyrosine <=> Iodine + L-Tyrosine (R03539, EC 1.11.1.8). Catalysed by thyroid peroxidase: tpo (112143527), epx (112152280).
2) 3-Iodo-L-tyrosine <=> 3,5-Diiodo-L-tyrosine. Hydroiodic acid + 3,5-Diiodo-L-tyrosine <=> 3-Iodo-L-tyrosine + Iodine (R03973, EC 1.11.1.8). Catalysed by thyroid peroxidase: tpo, epx.
3) 3,5-Diiodo-L-tyrosine <=> Triiodothyronine. 3-Iodo-L-tyrosine + 3,5-Diiodo-L-tyrosine + Hydrogen peroxide <=> Triiodothyronine + Dehydroalanine + 2 H2O (R03953, EC 1.11.1.8). Catalysed by thyroid peroxidase: tpo, epx.
4) From the product of step 2: 3,5-Diiodo-L-tyrosine <=> Thyroxine. 2 3,5-Diiodo-L-tyrosine + Hydrogen peroxide <=> Thyroxine + Dehydroalanine + 2 H2O (R03208, EC 1.11.1.8). Catalysed by thyroid peroxidase: tpo, epx.

Reaction sequence 48:
1) L-Methionine <=> S-Adenosyl-L-methionine. Reaction R00177 (mat2b, mat2ab, 112154502, mat1a, mat2al, mat2aa), as in step 1 of reaction sequence 12.
2) S-Adenosyl-L-methionine <=> S-Adenosyl-L-homocysteine. S-Adenosyl-L-methionine + DNA cytosine <=> S-Adenosyl-L-homocysteine + 5-Methylcytosine in DNA (R04858, EC 2.1.1.37). Catalysed by DNA (cytosine-5)-methyltransferase 1: dnmt1 (112146523); DNA (cytosine-5)-methyltransferase 3: dnmt3ab (112158493).
3) S-Adenosyl-L-homocysteine <=> L-Homocysteine. S-Adenosyl-L-homocysteine + H2O <=> Adenosine + L-Homocysteine (R00192, EC 3.13.2.1). Catalysed by adenosylhomocysteinase: 112144585, ahcy (112145127), 112152905, ahcyl2b (112155657), ahcyl1 (112158793).
4) L-Serine + L-Homocysteine <=> L-Cystathionine. L-Serine + L-Homocysteine <=> L-Cystathionine + H2O (R01290, EC 4.2.1.22). Catalysed by cystathionine beta-synthase: 112155227, cbsa (112160040).

Reaction sequence 49:
1) IMP <=> N6-(1,2-Dicarboxyethyl)-AMP. GTP + IMP + L-Aspartate <=> GDP + Orthophosphate + N6-(1,2-Dicarboxyethyl)-AMP (R01135, EC 6.3.4.4). Catalysed by adenylosuccinate synthase: adss2l (112140585), adss1 (112142431), adss2 (112162129).
2) N6-(1,2-Dicarboxyethyl)-AMP <=> AMP. N6-(1,2-Dicarboxyethyl)-AMP <=> Fumarate + AMP (R01083, EC 4.3.2.2). Catalysed by adenylosuccinate lyase: adsl.
3) AMP => ADP. ATP + AMP <=> 2 ADP (R00127, EC 2.7.4.3). Catalysed by adenylate kinase: ak2 (112136960), ak7b (112142650), ak8 (112148937), ak4 (112150338), ak5 (112152209), 112157752, ak1 (112162759); adenylate kinase: ak6 (112137799); adenylate/nucleoside-diphosphate kinase: ak9. Alternatively: Nucleoside triphosphate + AMP <=> NDP + ADP (R00333, EC 2.7.4.10). Catalysed by nucleoside-triphosphate--adenylate kinase: ak3 (112162823).
4) ADP <=> ATP. ATP + NDP <=> ADP + Nucleoside triphosphate (R00331, EC 2.7.4.6). Catalysed by nucleoside-diphosphate kinase: nme4, nme3, nme7, nme6, nme2b.1; adenylate/nucleoside-diphosphate kinase: ak9.

Reaction sequence 50:
1) 1-Phosphatidyl-D-myo-inositol <=> 1-Phosphatidyl-1D-myo-inositol 4-phosphate. ATP + 1-Phosphatidyl-D-myo-inositol <=> ADP + 1-Phosphatidyl-1D-myo-inositol 4-phosphate (R03361, EC 2.7.1.67). Catalysed by phosphatidylinositol 4-kinase A: pi4kab (112148212), pi4kaa (112163168); phosphatidylinositol 4-kinase type 2: pi4k2a (112137601), pi4k2b (112141626); phosphatidylinositol 4-kinase B: pi4kb (112136589), 112162456.
2) 1-Phosphatidyl-1D-myo-inositol 4-phosphate <=> 1-Phosphatidyl-D-myo-inositol 4,5-bisphosphate. ATP + 1-Phosphatidyl-1D-myo-inositol 4-phosphate <=> ADP + 1-Phosphatidyl-D-myo-inositol 4,5-bisphosphate (R03469, EC 2.7.1.68). Catalysed by 1-phosphatidylinositol-4-phosphate 5-kinase: 112142145, 112143876, 112147669, pip5k1bb (112148384), pip5k1ca (112150492), 112162658, pip5k1ba (112162738).
3) 1-Phosphatidyl-D-myo-inositol 4,5-bisphosphate <=> D-myo-Inositol 1,4,5-trisphosphate. 1-Phosphatidyl-D-myo-inositol 4,5-bisphosphate + H2O <=> D-myo-Inositol 1,4,5-trisphosphate + 1,2-Diacyl-sn-glycerol (R03435, EC 3.1.4.11). Catalysed by phosphatidylinositol phospholipase C, gamma-1: 112150370, plcg1 (112158781); phosphatidylinositol phospholipase C, delta: plcd3b (112140427), plcd4a (112141994), plcd3a (112146796), 112147284, plcd1a (112151413), plcd4b (112155080); phosphatidylinositol phospholipase C, beta: plcb2 (112150483), plcb3 (112155970), plcb1l (112158335), 112158337, 112161697; phosphatidylinositol phospholipase C, gamma-2: plcg2 (112152461); phosphatidylinositol phospholipase C, epsilon: plce1 (112154067); phosphatidylinositol phospholipase C, zeta: 112152118; phosphatidylinositol phospholipase C, eta: plch2b (112144656), plch1 (112149444), plch2a (112158899).
4) D-myo-Inositol 1,4,5-trisphosphate <=> 1D-myo-Inositol 1,3,4,5-tetrakisphosphate. ATP + D-myo-Inositol 1,4,5-trisphosphate <=> ADP + 1D-myo-Inositol 1,3,4,5-tetrakisphosphate (R03433, EC 2.7.1.127). Catalysed by 1D-myo-inositol-triphosphate 3-kinase: itpka (112144345), itpkcb (112149209), si:ch73-22a13.3 (112153509), itpkb (112158190).

Reaction sequence 51:
1) 1D-myo-Inositol 1,3,4,5-tetrakisphosphate <=> 1D-myo-Inositol 1,3,4-trisphosphate. 1D-myo-Inositol 1,3,4,5-tetrakisphosphate + H2O <=> 1D-myo-Inositol 1,3,4-trisphosphate + Orthophosphate (R03430, EC 3.1.3.56). Catalysed by inositol polyphosphate 5-phosphatase INPP5A: inpp5l (112148030), inpp5a (112161654); inositol polyphosphate 5-phosphatase INPP5J/K: inpp5kb (112139046), inpp5jb (112148629), inpp5ka (112149714), inpp5ja (112163458).
2) 1D-myo-Inositol 1,3,4-trisphosphate <=> D-myo-Inositol 3,4-bisphosphate. 1D-myo-Inositol 1,3,4-trisphosphate + H2O <=> D-myo-Inositol 3,4-bisphosphate + Orthophosphate (R03427, EC 3.1.3.57). Catalysed by inositol polyphosphate 1-phosphatase: inpp1 (112145722).
3) D-myo-Inositol 3,4-bisphosphate <=> 1D-myo-Inositol 3-phosphate. D-myo-Inositol 3,4-bisphosphate + H2O <=> 1D-myo-Inositol 3-phosphate + Orthophosphate (R04372, EC 3.1.3.66). Catalysed by inositol polyphosphate-4-phosphatase: inpp4b (112137641), 112141757, inpp4aa (112155101).
4) 1D-myo-Inositol 3-phosphate <=> myo-Inositol. 1D-myo-Inositol 3-phosphate + H2O <=> myo-Inositol + Orthophosphate (R01187, EC 3.1.3.25). Catalysed by myo-inositol-1(or 4)-monophosphatase: impa1 (112144367), 112151250, 112151251.

Reaction sequence 52:
1) [Protein]-L-serine <=> (Xyl)1 (Ser)1. UDP-D-xylose + [Protein]-L-serine <=> UDP + G00154 (R05925, EC 2.4.2.26). Catalysed by protein xylosyltransferase: xylt1 (112137516), xylt2 (112146620), 112146733.
2) (Xyl)1 (Ser)1 <=> (Gal)1 (Xyl)1 (Ser)1. UDP-D-galactose + G00154 <=> UDP + G00155 (R05926, EC 2.4.1.133). Catalysed by xylosylprotein 4-beta-galactosyltransferase: b4galt7 (112137839).
3) (Gal)1 (Xyl)1 (Ser)1 <=> (Gal)2 (Xyl)1 (Ser)1. UDP-D-galactose + G00155 <=> UDP + G00156 (R05927, EC 2.4.1.134). Catalysed by galactosylxylosylprotein 3-beta-galactosyltransferase: b3galt6 (112145073).
4) (Gal)2 (Xyl)1 (Ser)1 <=> (Gal)2 (GlcA)1 (Xyl)1 (Ser)1. UDP-D-glucuronate + G00156 <=> UDP + G00157 (R05928, EC 2.4.1.135). Catalysed by galactosylgalactosylxylosylprotein 3-beta-glucuronosyltransferase 3: b3gat3 (112156302).

Reaction sequence 53:
1) L-Tryptophan <=> 5-Hydroxy-L-tryptophan. Tetrahydrobiopterin + L-Tryptophan + Oxygen <=> 5-Hydroxy-L-tryptophan + Dihydrobiopterin + H2O (R01814, EC 1.14.16.4). Catalysed by tryptophan 5-monooxygenase: 112141172, tph1a (112152292), 112161307.
2) 5-Hydroxy-L-tryptophan <=> Serotonin. 5-Hydroxy-L-tryptophan <=> Serotonin + CO2 (R02701, EC 4.1.1.28). Catalysed by aromatic-L-amino-acid/L-tryptophan decarboxylase: ddc.
3) Serotonin <=> N-Acetylserotonin. Acetyl-CoA + Serotonin <=> CoA + N-Acetylserotonin (R02911, EC 2.3.1.87). Catalysed by arylalkylamine N-acetyltransferase: 112146110, aanat2 (112146445), aanat1 (112157294).
4) N-Acetylserotonin <=> Melatonin. S-Adenosyl-L-methionine + N-Acetylserotonin <=> S-Adenosyl-L-homocysteine + Melatonin (R03130, EC 2.1.1.4). Catalysed by acetylserotonin O-methyltransferase: asmt2 (112148334), asmt (112155348).

Reaction sequence 54 (genes listed for only part of it):
1) L-Histidine <=> Urocanate. L-Histidine <=> Urocanate + Ammonia (R01168, EC 4.3.1.3). Catalysed by histidine ammonia-lyase: hal (112151818).
2) Urocanate <=> 4-Imidazolone-5-propanoate. 4-Imidazolone-5-propanoate <=> Urocanate + H2O (R02914, EC 4.2.1.49). Catalysed by urocanate hydratase: uroc1 (112145571).
3) 4-Imidazolone-5-propanoate <=> N-Formimino-L-glutamate. 4-Imidazolone-5-propanoate + H2O <=> N-Formimino-L-glutamate (R02288, EC 3.5.2.7). Catalysed by imidazolonepropionase: amdhd1 (112156412).
4) N-Formimino-L-glutamate <=> N-Formyl-L-glutamate. Reaction R02286. No gene is listed for this step.
5) N-Formyl-L-glutamate <=> L-Glutamate. Reaction R00525. No gene is listed for this step.
* Alternative to steps 4-5: N-Formimino-L-glutamate <=> L-Glutamate. 5-Formiminotetrahydrofolate + L-Glutamate <=> Tetrahydrofolate + N-Formimino-L-glutamate (R02287, EC 2.1.2.5). Catalysed by glutamate formiminotransferase / formiminotetrahydrofolate cyclodeaminase: ftcd (112136357).

Reaction sequence 55:
1) Glycine + Lipoylprotein <=> [Protein]-S8-aminomethyldihydrolipoyllysine + CO2 (R03425, EC 1.4.4.2). Catalysed by glycine cleavage system P protein (glycine dehydrogenase): gldc (112148641).
2) [Protein]-S8-aminomethyldihydrolipoyllysine + Tetrahydrofolate <=> Dihydrolipoylprotein + 5,10-Methylenetetrahydrofolate + Ammonia (R04125, EC 2.1.2.10). Catalysed by glycine cleavage system T protein (aminomethyltransferase): amt (112159840).
3) Dihydrolipoylprotein <=> Lipoylprotein. Dihydrolipoylprotein + NAD+ <=> Lipoylprotein + NADH + H+ (R03815, EC 1.8.1.4). Catalysed by dihydrolipoyl dehydrogenase: dldh.
4) From the substrate of step 2: Glycine + Tetrahydrofolate <=> Ammonia + 5,10-Methylenetetrahydrofolate. Glycine + Tetrahydrofolate + NAD+ <=> 5,10-Methylenetetrahydrofolate + Ammonia + CO2 + NADH + H+ (R01221, EC 1.4.1.27). Catalysed by glycine cleavage system P protein (glycine dehydrogenase): gldc; dihydrolipoyl dehydrogenase: dldh; glycine cleavage system T protein (aminomethyltransferase): amt; glycine cleavage system H protein: gcsha (112152709), gcshb (112160869).

Reaction sequence 56:
1) D-Galactose <=> alpha-D-Galactose (R10619, EC 5.1.3.3). Catalysed by aldose 1-epimerase: galm (112161361).
2) alpha-D-Galactose <=> alpha-D-Galactose 1-phosphate. ATP + alpha-D-Galactose <=> ADP + alpha-D-Galactose 1-phosphate (R01092, EC 2.7.1.6). Catalysed by galactokinase: galk1 (112140429).
3) alpha-D-Galactose 1-phosphate + UDP-glucose <=> UDP-alpha-D-galactose + D-Glucose 1-phosphate. UDP-glucose + alpha-D-Galactose 1-phosphate <=> D-Glucose 1-phosphate + UDP-alpha-D-galactose (R00955, EC 2.7.7.12). Catalysed by UDPglucose--hexose-1-phosphate uridylyltransferase: galt (112136131).
4) UDP-alpha-D-galactose <=> UDP-glucose. UDP-glucose <=> UDP-alpha-D-galactose (R00291, EC 5.1.3.2). Catalysed by UDP-glucose 4-epimerase: gale (112147201).

Reaction sequence 57:
1) N-Acylsphingosine <=> Galactosylceramide. UDP-alpha-D-galactose + N-Acylsphingosine <=> UDP + Galactosylceramide (R01500, EC 2.4.1.47). Catalysed by ceramide galactosyltransferase: ugt8 (112157358).
2) Galactosylceramide <=> Sulfatide. 3'-Phosphoadenylyl sulfate + Galactosylceramide <=> Adenosine 3',5'-bisphosphate + Sulfatide (R04017, EC 2.8.2.11). Catalysed by galactosylceramide sulfotransferase: 112146161, gal3st1a (112148872), gal3st1b (112163324).
3) New starting compound: 1-Alkyl-2-acylglycerol <=> Galactosyl-1-alkyl-2-acylglycerol. 1-Alkyl-2-acylglycerol + UDP-alpha-D-galactose <=> Galactosyl-1-alkyl-2-acylglycerol + UDP (R10804, EC 2.4.1.47). Catalysed by ceramide galactosyltransferase: ugt8.
4) Galactosyl-1-alkyl-2-acylglycerol <=> Seminolipid. 3'-Phosphoadenylyl sulfate + Galactosyl-1-alkyl-2-acylglycerol <=> Adenosine 3',5'-bisphosphate + Seminolipid (R10805, EC 2.8.2.11). Catalysed by galactosylceramide sulfotransferase: 112146161, gal3st1a, gal3st1b.

Reaction sequence 58 (genes listed for only part of it):
1) Dermatan sulfate <=> (GalNAc)2 (GlcA)1 (LIdoA)1 (S)3. Reaction R07820. No gene is listed for this step.
2) (GalNAc)2 (GlcA)1 (LIdoA)1 (S)3 <=> (GalNAc)2 (GlcA)1 (LIdoA)1 (S)2. G13041 + H2O <=> G13042 + Sulfate (R07821, EC 3.1.6.13). Catalysed by iduronate 2-sulfatase: ids.
3) (GalNAc)2 (GlcA)1 (LIdoA)1 (S)2 <=> (GalNAc)2 (GlcA)1 (S)2. G13042 + H2O <=> G12336 + L-Iduronic acid (R07822, EC 3.2.1.76). Catalysed by L-iduronidase: idua.
4) (GalNAc)2 (GlcA)1 (S)2 <=> (GalNAc)2 (GlcA)1 (S)1. G12336 + H2O <=> G13043 + Sulfate (R07823, EC 3.1.6.12). Catalysed by arylsulfatase B: arsb (112162825).
5) (GalNAc)2 (GlcA)1 (S)1 <=> DWA-2. G13043 + H2O <=> DWA-2 + N-Acetylgalactosamine (R07824, EC 3.2.1.35). Catalysed by hyaluronoglucosaminidase: spam1 (112141244), hyal6 (112141252), hyal4 (112141264), hyal1 (112144497), hyal2a (112145762), hyal2b (112145774), si:dkey-72l14.3 (112159355), hyal3 (112159636).

Reaction sequence 59:
1) Acetyl-CoA <=> Malonyl-CoA. ATP + Acetyl-CoA + HCO3- <=> ADP + Orthophosphate + Malonyl-CoA (R00742, EC 6.4.1.2). Catalysed by acetyl-CoA carboxylase / biotin carboxylase 2: acacb (112147886); acetyl-CoA carboxylase / biotin carboxylase 1: acaca (112143006).
2) Malonyl-CoA <=> Malonyl-[acyl-carrier protein]. Malonyl-CoA + Acyl-carrier protein <=> CoA + Malonyl-[acyl-carrier protein] (R01626, EC 2.3.1.39, 2.3.1.85). Catalysed by [acyl-carrier-protein] S-malonyltransferase: mcat (112154021); fatty acid synthase, animal type: fasn.
3) From the substrate of step 1: Acetyl-CoA <=> Acetyl-[acyl-carrier protein]. Acetyl-CoA + Acyl-carrier protein <=> CoA + Acetyl-[acyl-carrier protein] (R01624, EC 2.3.1.85). Catalysed by fatty acid synthase, animal type: fasn.
4) Acetyl-[acyl-carrier protein] + Malonyl-[acyl-carrier protein] <=> Acetoacetyl-[acp]. Reaction R04355 (fasn, oxsm), as in step 1 of reaction sequence 1.

Reaction sequence 60:
1) sn-Glycerol 3-phosphate <=> 1-Acyl-sn-glycerol 3-phosphate. sn-Glycerol 3-phosphate + Acyl-CoA <=> 1-Acyl-sn-glycerol 3-phosphate + CoA (R00851, EC 2.3.1.15). Catalysed by glycerol-3-phosphate O-acyltransferase 1/2: gpat2 (112148787), gpam (112154078); glycerol-3-phosphate O-acyltransferase 3/4: 112148029, agpat9l (112148444), gpat3 (112162910), 112163136.
2) 1-Acyl-sn-glycerol 3-phosphate <=> Phosphatidate. Phosphatidate + CoA <=> 1-Acyl-sn-glycerol 3-phosphate + Acyl-CoA (R02241, EC 2.3.1.51). Catalysed by lysophosphatidate acyltransferase: agpat2 (112163352); lysocardiolipin and lysophospholipid acyltransferase: lclat1 (112147520); lysophospholipid acyltransferase 1/2: mboat1 (112143865), mboat2a (112146637); lysophosphatidic acid acyltransferase / lysophosphatidylinositol acyltransferase: agpat3 (112154746), agpat4 (112162131); lysophosphatidiate acyltransferase: agpat5 (112162149).
3) Phosphatidate <=> 1,2-Diacyl-sn-glycerol. Phosphatidate + H2O <=> 1,2-Diacyl-sn-glycerol + Orthophosphate (R02239, EC 3.1.3.4). Catalysed by phospholipid phosphatase: ppap2d (112146851), 112147569, 112148919, plpp2a (112150281), plpp2b (112150876), plpp3 (112156050), plpp1a (112163484); phosphatidate phosphatase LPIN: zgc:123305 (112144835), lpin2 (112147531), 112151497, lpin1b (112158375), lpin1a (112160836).
4) 1,2-Diacyl-sn-glycerol <=> Triacylglycerol. Triacylglycerol + CoA <=> 1,2-Diacyl-sn-glycerol + Acyl-CoA (R02251, EC 2.3.1.20). Catalysed by diacylglycerol O-acyltransferase 1: dgat1a (112138961), dgat1b (112143225); diacylglycerol O-acyltransferase 2: mogat3b (112142473), dgat2 (112142623).

Reaction sequence 61:
1) D-Fructose 6-phosphate <=> D-Glucosamine 6-phosphate. L-Glutamine + D-Fructose 6-phosphate <=> L-Glutamate + D-Glucosamine 6-phosphate (R00768, EC 2.6.1.16). Catalysed by glutamine---fructose-6-phosphate transaminase (isomerizing): gfpt1 (112148516), gfpt2 (112153233).
2) D-Glucosamine 6-phosphate <=> N-Acetyl-D-glucosamine 6-phosphate. Acetyl-CoA + D-Glucosamine 6-phosphate <=> CoA + N-Acetyl-D-glucosamine 6-phosphate (R02058, EC 2.3.1.4). Catalysed by glucosamine-phosphate N-acetyltransferase: gnpnat1 (112161023).
3) N-Acetyl-D-glucosamine 6-phosphate <=> N-Acetyl-alpha-D-glucosamine 1-phosphate (R08193, EC 5.4.2.3). Catalysed by phosphoacetylglucosamine mutase: pgm3 (112158333).
4) N-Acetyl-alpha-D-glucosamine 1-phosphate <=> UDP-N-acetyl-alpha-D-glucosamine. UTP + N-Acetyl-alpha-D-glucosamine 1-phosphate <=> Diphosphate + UDP-N-acetyl-alpha-D-glucosamine (R00416, EC 2.7.7.23). Catalysed by UDP-N-acetylglucosamine/UDP-N-acetylgalactosamine diphosphorylase: uap1l1 (112141659), uap1 (112150783).

Reaction sequence 62:
1) L-Ornithine <=> L-Glutamate 5-semialdehyde. L-Ornithine + 2-Oxoglutarate <=> L-Glutamate 5-semialdehyde + L-Glutamate (R00667, EC 2.6.1.13). Catalysed by ornithine--oxo-acid transaminase: oat (112154265).
2) L-Glutamate 5-semialdehyde <=> (S)-1-Pyrroline-5-carboxylate. L-Glutamate 5-semialdehyde <=> (S)-1-Pyrroline-5-carboxylate + H2O (R03314). Non-enzymatic.
3) (S)-1-Pyrroline-5-carboxylate <=> L-Proline. L-Proline + NAD+ <=> (S)-1-Pyrroline-5-carboxylate + NADH + H+ (R01248, EC 1.5.1.2). Catalysed by pyrroline-5-carboxylate reductase: pycr1b (112137599), pycr1a (112146519), pycr3 (112150292). Alternatively: L-Proline + NADP+ <=> (S)-1-Pyrroline-5-carboxylate + NADPH + H+ (R01251, EC 1.5.1.2). Catalysed by pyrroline-5-carboxylate reductase: pycr1b, pycr1a, pycr3.
4) L-Proline <=> (S)-1-Pyrroline-5-carboxylate. L-Proline + Quinone <=> (S)-1-Pyrroline-5-carboxylate + Hydroquinone (R01253, EC 1.5.5.2). Catalysed by proline dehydrogenase: prodhb (112148110), prodha (112163346).

Reaction sequence 63:
1) C22970 <=> C22971. C22970 + H2O <=> C22971 + Hexadecanoic acid (R13398, EC 3.-.-.-). Catalysed by GPI inositol-deacylase: pgap1 (112155303).
2) C22971 <=> C22963. C22971 + H2O <=> C22963 + Ethanolamine phosphate (R13399, EC 3.1.-.-). Catalysed by ethanolamine phosphate phosphodiesterase: mppe1 (112152342).
3) C22963 <=> C22964. C22963 + H2O <=> C22964 + Unsaturated fatty acid (R13394, EC 3.1.1.-). Catalysed by post-GPI attachment to proteins factor 3: pgap3 (112154597).
4) C22964 <=> C22965. C22964 + Stearoyl-CoA <=> C22965 + CoA (R13396, EC 2.3.1.-). Catalysed by post-GPI attachment to proteins factor 2: pgap2 (112138668), 112149067.

The pathway described above: Metabolic pathways - Oryzias melastigma (Indian medaka)
KEGG pathway oml01100
